# Microbial metabolism in diverse environments - Enterobacter sp. YSU (part 1 of 2)
KEGG pathway enty01120
Organism: Enterobacter sp. YSU (Prokaryotes > Bacteria > Enterobacteria > Enterobacter)
The steps and any description are KEGG's general ones. This genome's genes are matched to them by orthology.
Only part of this genome's gene assignments is listed here.
Class: Pathway map

## Phenylacetate degradation, phenylaxetate => acetyl-CoA/succinyl-CoA (module M00878, complete in this genome)
1. Phenylacetic acid <=> Phenylacetyl-CoA. ATP + Phenylacetic acid + CoA <=> AMP + Diphosphate + Phenylacetyl-CoA (R02539, EC 6.2.1.30). Catalysed by phenylacetate-CoA ligase: paaF (H2Z33_20240).
2. Phenylacetyl-CoA <=> 2-(1,2-Epoxy-1,2-dihydrophenyl)acetyl-CoA. Phenylacetyl-CoA + Oxygen + NADPH + H+ <=> 2-(1,2-Epoxy-1,2-dihydrophenyl)acetyl-CoA + H2O + NADP+ (R09838, EC 1.14.13.149). Catalysed by ring-1,2-phenylacetyl-CoA epoxidase subunit PaaA: paaA (H2Z33_20290); ring-1,2-phenylacetyl-CoA epoxidase subunit PaaB: paaB (H2Z33_20285); ring-1,2-phenylacetyl-CoA epoxidase subunit PaaC: paaC (H2Z33_20280); ring-1,2-phenylacetyl-CoA epoxidase subunit PaaD: paaJ (H2Z33_20275); ring-1,2-phenylacetyl-CoA epoxidase subunit PaaE: paaK (H2Z33_20270).
3. 2-(1,2-Epoxy-1,2-dihydrophenyl)acetyl-CoA <=> 2-Oxepin-2(3H)-ylideneacetyl-CoA (R09837, EC 5.3.3.18). Catalysed by 2-(1,2-epoxy-1,2-dihydrophenyl)acetyl-CoA isomerase: paaB (H2Z33_20260).
4. 2-Oxepin-2(3H)-ylideneacetyl-CoA <=> 3-Oxo-5,6-dehydrosuberyl-CoA semialdehyde. 2-Oxepin-2(3H)-ylideneacetyl-CoA + H2O <=> 3-Oxo-5,6-dehydrosuberyl-CoA semialdehyde (R09836, EC 3.3.2.12). Catalysed by oxepin-CoA hydrolase / 3-oxo-5,6-dehydrosuberyl-CoA semialdehyde dehydrogenase: paaZ (H2Z33_20295).
5. 3-Oxo-5,6-dehydrosuberyl-CoA semialdehyde <=> 3-Oxo-5,6-dehydrosuberyl-CoA. 3-Oxo-5,6-dehydrosuberyl-CoA semialdehyde + NADP+ + H2O <=> 3-Oxo-5,6-dehydrosuberyl-CoA + NADPH + H+ (R09820, EC 1.2.1.91). Catalysed by oxepin-CoA hydrolase / 3-oxo-5,6-dehydrosuberyl-CoA semialdehyde dehydrogenase: paaZ.
6. 3-Oxo-5,6-dehydrosuberyl-CoA <=> 5-Carboxy-2-pentenoyl-CoA. 3-Oxo-5,6-dehydrosuberyl-CoA + CoA <=> 5-Carboxy-2-pentenoyl-CoA + Acetyl-CoA (R09839, EC 2.3.1.223). Catalysed by 3-oxo-5,6-didehydrosuberyl-CoA/3-oxoadipyl-CoA thiolase: pcaF (H2Z33_20245); 2-(1,2-epoxy-1,2-dihydrophenyl)acetyl-CoA isomerase: paaB.
7. 5-Carboxy-2-pentenoyl-CoA <=> (3S)-3-Hydroxyadipyl-CoA. 5-Carboxy-2-pentenoyl-CoA + H2O <=> (3S)-3-Hydroxyadipyl-CoA (R06942, EC 4.2.1.17). Catalysed by enoyl-CoA hydratase: H2Z33_20265; 3-hydroxyacyl-CoA dehydrogenase / enoyl-CoA hydratase / 3-hydroxybutyryl-CoA epimerase: fadJ (H2Z33_15515); 3-hydroxyacyl-CoA dehydrogenase / enoyl-CoA hydratase / 3-hydroxybutyryl-CoA epimerase / enoyl-CoA isomerase: fadB (H2Z33_08855).
8. (3S)-3-Hydroxyadipyl-CoA <=> 3-Oxoadipyl-CoA. (3S)-3-Hydroxyadipyl-CoA + NAD+ <=> 3-Oxoadipyl-CoA + NADH + H+ (R06941, EC 1.1.1.157, 1.1.1.35). Catalysed by 3-hydroxybutyryl-CoA dehydrogenase: paaC (H2Z33_20255); 3-hydroxyacyl-CoA dehydrogenase / enoyl-CoA hydratase / 3-hydroxybutyryl-CoA epimerase: fadJ; 3-hydroxyacyl-CoA dehydrogenase / enoyl-CoA hydratase / 3-hydroxybutyryl-CoA epimerase / enoyl-CoA isomerase: fadB.
9. 3-Oxoadipyl-CoA <=> Succinyl-CoA. Succinyl-CoA + Acetyl-CoA <=> CoA + 3-Oxoadipyl-CoA (R00829, EC 2.3.1.16, 2.3.1.174). Catalysed by acetyl-CoA acyltransferase: fadA (H2Z33_08850), fadI (H2Z33_15510); 3-oxo-5,6-didehydrosuberyl-CoA/3-oxoadipyl-CoA thiolase: pcaF.

## Pentose phosphate pathway, non-oxidative phase, fructose-6P => ribose-5P (module M00007, complete in this genome)
1. D-Fructose 6-phosphate + D-Glyceraldehyde 3-phosphate <=> D-Erythrose 4-phosphate + D-Xylulose 5-phosphate (R01067, EC 2.2.1.1). Catalysed by transketolase: H2Z33_15710.
2. D-Erythrose 4-phosphate + D-Fructose 6-phosphate <=> Sedoheptulose 7-phosphate + D-Glyceraldehyde 3-phosphate. Sedoheptulose 7-phosphate + D-Glyceraldehyde 3-phosphate <=> D-Erythrose 4-phosphate + D-Fructose 6-phosphate (R08575, EC 2.2.1.2). Catalysed by transaldolase: tal (H2Z33_04650), tal (H2Z33_15245).
3. Sedoheptulose 7-phosphate + D-Glyceraldehyde 3-phosphate <=> D-Ribose 5-phosphate + D-Xylulose 5-phosphate (R01641, EC 2.2.1.1). Catalysed by transketolase: H2Z33_15710.
4. D-Xylulose 5-phosphate <=> D-Ribulose 5-phosphate. D-Ribulose 5-phosphate <=> D-Xylulose 5-phosphate (R01529, EC 5.1.3.1). Catalysed by ribulose-phosphate 3-epimerase: rpe (H2Z33_10080).
5. D-Ribulose 5-phosphate <=> D-Ribose 5-phosphate. D-Ribose 5-phosphate <=> D-Ribulose 5-phosphate (R01056, EC 5.3.1.6). Catalysed by ribose 5-phosphate isomerase A: rpiA (H2Z33_12815); ribose 5-phosphate isomerase B: rpiB (H2Z33_23205).

## Assimilatory sulfate reduction, sulfate => H2S (module M00176, complete in this genome)
1. Sulfate <=> Adenylyl sulfate. ATP + Sulfate <=> Diphosphate + Adenylyl sulfate (R00529, EC 2.7.7.4). Catalysed by sulfate adenylyltransferase subunit 1: cysN (H2Z33_13525); sulfate adenylyltransferase subunit 2: cysD (H2Z33_13520).
2. Adenylyl sulfate <=> 3'-Phosphoadenylyl sulfate. ATP + Adenylyl sulfate <=> ADP + 3'-Phosphoadenylyl sulfate (R00509, EC 2.7.1.25). Catalysed by adenylylsulfate kinase: cysC (H2Z33_13530).
3. 3'-Phosphoadenylyl sulfate <=> Sulfite. Thioredoxin + 3'-Phosphoadenylyl sulfate <=> Thioredoxin disulfide + Sulfite + Adenosine 3',5'-bisphosphate (R02021, EC 1.8.4.8). Catalysed by phosphoadenosine phosphosulfate reductase: cysH (H2Z33_13505).
4. Sulfite <=> Hydrogen sulfide. Hydrogen sulfide + 3 NADP+ + 3 H2O <=> Sulfite + 3 NADPH + 3 H+ (R00858, EC 1.8.1.2). Catalysed by sulfite reductase (NADPH) flavoprotein alpha-component: cysJ (H2Z33_13495); sulfite reductase (NADPH) hemoprotein beta-component: cysI (H2Z33_13500).

## Entner-Doudoroff pathway, glucose-6P => glyceraldehyde-3P + pyruvate (module M00008, complete in this genome)
1. beta-D-Glucose 6-phosphate <=> D-Glucono-1,5-lactone 6-phosphate. beta-D-Glucose 6-phosphate + NADP+ <=> D-Glucono-1,5-lactone 6-phosphate + NADPH + H+ (R02736, EC 1.1.1.363, 1.1.1.49). Catalysed by glucose-6-phosphate 1-dehydrogenase: zwf (H2Z33_17720).
2. D-Glucono-1,5-lactone 6-phosphate <=> 6-Phospho-D-gluconate. Reaction R02035.
3. 6-Phospho-D-gluconate <=> 2-Dehydro-3-deoxy-6-phospho-D-gluconate. 6-Phospho-D-gluconate <=> 2-Dehydro-3-deoxy-6-phospho-D-gluconate + H2O (R02036, EC 4.2.1.12). Catalysed by phosphogluconate dehydratase: edd (H2Z33_17725).
4. 2-Dehydro-3-deoxy-6-phospho-D-gluconate <=> D-Glyceraldehyde 3-phosphate + Pyruvate (R05605, EC 4.1.2.14). Catalysed by 2-dehydro-3-deoxyphosphogluconate aldolase / (4S)-4-hydroxy-2-oxoglutarate aldolase: kdgA (H2Z33_17730).

## Assimilatory nitrate reduction, nitrate => ammonia (module M00531, complete in this genome)
1. Nitrate <=> Nitrite. Nitrite + Acceptor + H2O <=> Nitrate + Reduced acceptor (R00798, EC 1.7.99.-). Catalysed by nitrate reductase / nitrite oxidoreductase, beta subunit: narH (H2Z33_18465), narH (H2Z33_19360); assimilatory nitrate reductase catalytic subunit: H2Z33_18435; nitrate reductase gamma subunit: narI (H2Z33_18475), narI (H2Z33_19350).
2. Nitrite <=> Ammonia. Ammonia + 3 NAD+ + 2 H2O <=> Nitrite + 3 NADH + 3 H+ (R00787, EC 1.7.1.15, 1.7.1.4). Catalysed by nitrite reductase [NAD(P)H]: nirD (H2Z33_18430); nitrite reductase (NADH) small subunit: nirD (H2Z33_10105). Alternatively: Ammonia + 3 NADP+ + 2 H2O <=> Nitrite + 3 NADPH + 3 H+ (R00789, EC 1.7.1.4). Catalysed by nitrite reductase [NAD(P)H]: nirD.

## Phosphate acetyltransferase-acetate kinase pathway, acetyl-CoA => acetate (module M00579, complete in this genome)
1. Acetyl-CoA <=> Acetyl phosphate. Acetyl-CoA + Orthophosphate <=> CoA + Acetyl phosphate (R00230, EC 2.3.1.8). Catalysed by phosphate acetyltransferase: pta (H2Z33_15720).
2. Acetyl phosphate <=> Acetate. ATP + Acetate <=> ADP + Acetyl phosphate (R00315, EC 2.7.2.1). Catalysed by acetate kinase: ackA (H2Z33_15725).

## CAM (Crassulacean acid metabolism), dark (module M00168, complete in this genome)
1. Phosphoenolpyruvate + CO2 <=> Oxaloacetate. Orthophosphate + Oxaloacetate <=> H2O + Phosphoenolpyruvate + CO2 (R00345, EC 4.1.1.31). Catalysed by phosphoenolpyruvate carboxylase: ppc (H2Z33_08500).
2. Oxaloacetate <=> (S)-Malate. (S)-Malate + NAD+ <=> Oxaloacetate + NADH + H+ (R00342, EC 1.1.1.37). Catalysed by malate dehydrogenase: mdh (H2Z33_10710).

## Pentose phosphate pathway (Pentose phosphate cycle) (module M00004, partly present)
1. beta-D-Glucose 6-phosphate <=> D-Glucono-1,5-lactone 6-phosphate. Reaction R02736 (zwf), as in step 1 of module M00008. Alternatively: beta-D-Glucose 6-phosphate + NAD+ <=> D-Glucono-1,5-lactone 6-phosphate + NADH + H+ (R10907, EC 1.1.1.363). Catalysed by glucose-6-phosphate 1-dehydrogenase: zwf.
2. D-Glucono-1,5-lactone 6-phosphate <=> 6-Phospho-D-gluconate. Reaction R02035.
3. 6-Phospho-D-gluconate <=> D-Ribulose 5-phosphate. 6-Phospho-D-gluconate + NADP+ <=> D-Ribulose 5-phosphate + CO2 + NADPH + H+ (R01528, EC 1.1.1.44). Catalysed by 6-phosphogluconate dehydrogenase: gndA (H2Z33_16835). Alternatively: 6-Phospho-D-gluconate + NAD+ <=> D-Ribulose 5-phosphate + CO2 + NADH + H+ (R10221, EC 1.1.1.343). Catalysed by 6-phosphogluconate dehydrogenase: gndA.
4. D-Ribulose 5-phosphate <=> D-Xylulose 5-phosphate. Reaction R01529 (rpe), as in step 4 of module M00007.
5. From the product of step 3: D-Ribulose 5-phosphate <=> D-Ribose 5-phosphate. Reaction R01056 (rpiA, rpiB), as in step 5 of module M00007.
6. D-Ribose 5-phosphate + D-Xylulose 5-phosphate <=> Sedoheptulose 7-phosphate + D-Glyceraldehyde 3-phosphate. Reaction R01641 (H2Z33_15710), as in step 3 of module M00007.
7. Sedoheptulose 7-phosphate + D-Glyceraldehyde 3-phosphate <=> D-Erythrose 4-phosphate + D-Fructose 6-phosphate. Reaction R08575 (tal), as in step 2 of module M00007.
8. D-Erythrose 4-phosphate + D-Xylulose 5-phosphate <=> D-Fructose 6-phosphate + D-Glyceraldehyde 3-phosphate. Reaction R01067 (H2Z33_15710), as in step 1 of module M00007.
9. D-Fructose 6-phosphate <=> alpha-D-Glucose 6-phosphate. alpha-D-Glucose 6-phosphate <=> D-Fructose 6-phosphate (R13199, EC 5.3.1.9). Catalysed by glucose-6-phosphate isomerase: pgi (H2Z33_06330).
10. alpha-D-Glucose 6-phosphate <=> beta-D-Glucose 6-phosphate (R02739, EC 5.3.1.9). Catalysed by glucose-6-phosphate isomerase: pgi.

## Reductive pentose phosphate cycle (Calvin cycle) (module M00165, partly present)
1. CO2 + D-Ribulose 1,5-bisphosphate <=> 3-Phospho-D-glycerate. Reaction R00024.
2. 3-Phospho-D-glycerate <=> 3-Phospho-D-glyceroyl phosphate. ATP + 3-Phospho-D-glycerate <=> ADP + 3-Phospho-D-glyceroyl phosphate (R01512, EC 2.7.2.3). Catalysed by phosphoglycerate kinase: pgk (H2Z33_12785).
3. 3-Phospho-D-glyceroyl phosphate <=> D-Glyceraldehyde 3-phosphate. D-Glyceraldehyde 3-phosphate + Orthophosphate + NAD+ <=> 3-Phospho-D-glyceroyl phosphate + NADH + H+ (R01061, EC 1.2.1.12). Catalysed by glyceraldehyde 3-phosphate dehydrogenase (phosphorylating): gap (H2Z33_18060), gapA (H2Z33_21905).
4. D-Glyceraldehyde 3-phosphate <=> Glycerone phosphate (R01015, EC 5.3.1.1). Catalysed by triosephosphate isomerase (TIM): tpiA (H2Z33_08390).
5. D-Glyceraldehyde 3-phosphate + Glycerone phosphate <=> D-Fructose 1,6-bisphosphate. D-Fructose 1,6-bisphosphate <=> Glycerone phosphate + D-Glyceraldehyde 3-phosphate (R01068, EC 4.1.2.13). Catalysed by fructose-bisphosphate aldolase, class II: fbaA (H2Z33_12790); fructose-bisphosphate aldolase, class I: fbaB (H2Z33_16505).
6. D-Fructose 1,6-bisphosphate <=> D-Fructose 6-phosphate. D-Fructose 1,6-bisphosphate + H2O <=> D-Fructose 6-phosphate + Orthophosphate (R00762, EC 3.1.3.11). Catalysed by fructose-1,6-bisphosphatase II: glpX (H2Z33_08410); fructose-1,6-bisphosphatase I: fbp (H2Z33_05570).
7. D-Fructose 6-phosphate + D-Glyceraldehyde 3-phosphate <=> D-Erythrose 4-phosphate + D-Xylulose 5-phosphate. Reaction R01067 (H2Z33_15710), as in step 1 of module M00007.
8. D-Erythrose 4-phosphate + Glycerone phosphate <=> Sedoheptulose 1,7-bisphosphate. Sedoheptulose 1,7-bisphosphate <=> Glycerone phosphate + D-Erythrose 4-phosphate (R01829, EC 4.1.2.13). Catalysed by fructose-bisphosphate aldolase, class II: fbaA; fructose-bisphosphate aldolase, class I: fbaB.
9. From the product of step 7: D-Erythrose 4-phosphate + D-Fructose 6-phosphate <=> Sedoheptulose 7-phosphate + D-Glyceraldehyde 3-phosphate. Reaction R08575 (tal), as in step 2 of module M00007.
10. From the product of step 8: Sedoheptulose 1,7-bisphosphate <=> Sedoheptulose 7-phosphate. Reaction R01845.
11. Sedoheptulose 7-phosphate + D-Glyceraldehyde 3-phosphate <=> D-Ribose 5-phosphate + D-Xylulose 5-phosphate. Reaction R01641 (H2Z33_15710), as in step 3 of module M00007.
12. D-Ribose 5-phosphate <=> D-Ribulose 5-phosphate. Reaction R01056 (rpiA, rpiB), as in step 5 of module M00007.
13. From the product of step 11: D-Xylulose 5-phosphate <=> D-Ribulose 5-phosphate. Reaction R01529 (rpe), as in step 4 of module M00007.
14. D-Ribulose 5-phosphate <=> D-Ribulose 1,5-bisphosphate. Reaction R01523.

## Reductive citrate cycle (Arnon-Buchanan cycle) (module M00173, partly present)
1. Acetyl-CoA <=> Pyruvate. 2 Reduced ferredoxin + Acetyl-CoA + CO2 + 2 H+ <=> 2 Oxidized ferredoxin + Pyruvate + CoA (R01196, EC 1.2.7.1). Catalysed by pyruvate-ferredoxin/flavodoxin oxidoreductase: nifJ (H2Z33_19110). Alternatively: Pyruvate + CoA + Oxidized flavodoxin <=> Acetyl-CoA + CO2 + Reduced flavodoxin (R10866, EC 1.2.8.1). Catalysed by pyruvate-ferredoxin/flavodoxin oxidoreductase: nifJ.
2. Pyruvate <=> Phosphoenolpyruvate. Reaction R00199 or R00206.
3. Phosphoenolpyruvate <=> Oxaloacetate. Reaction R00345 (ppc), as in step 1 of module M00168.
4. Oxaloacetate <=> (S)-Malate. Reaction R00342 (mdh), as in step 2 of module M00168.
5. (S)-Malate <=> Fumarate. (S)-Malate <=> Fumarate + H2O (R01082, EC 4.2.1.2). Catalysed by fumarate hydratase D: fumD (H2Z33_21360); fumarate hydratase, class II: fumC (H2Z33_21035).
6. Fumarate <=> Succinate. Quinone + Succinate <=> Hydroquinone + Fumarate (R02164, EC 1.3.5.1). Catalysed by succinate dehydrogenase flavoprotein subunit: sdhA (H2Z33_01245); succinate dehydrogenase cytochrome b subunit: sdhC (H2Z33_01255); succinate dehydrogenase membrane anchor subunit: sdhD (H2Z33_01250); succinate dehydrogenase flavoprotein subunit: frdA (H2Z33_05930); succinate dehydrogenase iron-sulfur subunit: frdB (H2Z33_05935); succinate dehydrogenase subunit C: frdC (H2Z33_05940); succinate dehydrogenase subunit D: frdD (H2Z33_05945).
7. Succinate <=> Succinyl-CoA. ATP + Succinate + CoA <=> ADP + Orthophosphate + Succinyl-CoA (R00405, EC 6.2.1.5). Catalysed by succinyl-CoA synthetase alpha subunit: sucD (H2Z33_01220); succinyl-CoA synthetase beta subunit: sucC (H2Z33_01225).
8. Succinyl-CoA <=> 2-Oxoglutarate. Reaction R01197.
9. 2-Oxoglutarate <=> Isocitrate. Isocitrate + NADP+ <=> 2-Oxoglutarate + CO2 + NADPH + H+ (R00267, EC 1.1.1.42). Catalysed by isocitrate dehydrogenase: icd (H2Z33_22040).
10. Isocitrate <=> cis-Aconitate. Isocitrate <=> cis-Aconitate + H2O (R01900, EC 4.2.1.3). Catalysed by aconitate hydratase 2 / 2-methylisocitrate dehydratase: acnB (H2Z33_04155); aconitate hydratase A / 2-methylisocitrate dehydratase: acnA (H2Z33_18730).
11. cis-Aconitate <=> Citrate. Citrate <=> cis-Aconitate + H2O (R01325, EC 4.2.1.3). Catalysed by aconitate hydratase 2 / 2-methylisocitrate dehydratase: acnB; aconitate hydratase A / 2-methylisocitrate dehydratase: acnA.
12. Citrate <=> (3S)-Citryl-CoA. Reaction R01322.
13. (3S)-Citryl-CoA <=> Oxaloacetate + Acetyl-CoA. Reaction R00354.

## Methylcitrate cycle (module M00982, partly present)
1. Oxaloacetate + Propanoyl-CoA <=> 2-Methylcitrate. Reaction R00931.
2. 2-Methylcitrate <=> 2-Methyl-trans-aconitate. Reaction R11263.
3. 2-Methyl-trans-aconitate <=> (Z)-But-2-ene-1,2,3-tricarboxylate. Reaction R11264.
4. (Z)-But-2-ene-1,2,3-tricarboxylate <=> (2S,3R)-3-Hydroxybutane-1,2,3-tricarboxylate. (2S,3R)-3-Hydroxybutane-1,2,3-tricarboxylate <=> (Z)-But-2-ene-1,2,3-tricarboxylate + H2O (R04425, EC 4.2.1.99). Catalysed by aconitate hydratase 2 / 2-methylisocitrate dehydratase: acnB; aconitate hydratase A / 2-methylisocitrate dehydratase: acnA.
5. (2S,3R)-3-Hydroxybutane-1,2,3-tricarboxylate <=> Succinate. (2S,3R)-3-Hydroxybutane-1,2,3-tricarboxylate <=> Pyruvate + Succinate (R00409, EC 4.1.3.30). Catalysed by isocitrate/methylisocitrate lyase: aceA (H2Z33_06385).
6. Succinate <=> Fumarate. Reaction R02164 (sdhA, sdhC, sdhD, frdA, frdB, frdC, frdD), as in step 6 of module M00173.
7. Fumarate <=> (S)-Malate. Reaction R01082 (fumD, fumC), as in step 5 of module M00173.
8. (S)-Malate <=> Oxaloacetate. Reaction R00342 (mdh), as in step 2 of module M00168. Alternatively: (S)-Malate + Quinone <=> Oxaloacetate + Hydroquinone (R00361, EC 1.1.5.4). Catalysed by malate dehydrogenase (quinone): mqo (H2Z33_16015).

## Galacturonate degradation, bacteria, galacturonate => pyruvate + glyceraldehyde-3P (module M00631, partly present)
1. D-Galacturonate <=> D-Tagaturonate (R01983, EC 5.3.1.12). Catalysed by glucuronate isomerase: uxaC (H2Z33_11370), uxaC (H2Z33_20435).
2. D-Tagaturonate <=> D-Altronate. Reaction R02555.
3. D-Altronate <=> 2-Dehydro-3-deoxy-D-gluconate. Reaction R01540.
4. 2-Dehydro-3-deoxy-D-gluconate <=> 2-Dehydro-3-deoxy-6-phospho-D-gluconate. ATP + 2-Dehydro-3-deoxy-D-gluconate <=> ADP + 2-Dehydro-3-deoxy-6-phospho-D-gluconate (R01541, EC 2.7.1.45). Catalysed by 2-dehydro-3-deoxygluconokinase: H2Z33_06640.
5. 2-Dehydro-3-deoxy-6-phospho-D-gluconate <=> Pyruvate + D-Glyceraldehyde 3-phosphate. Reaction R05605 (kdgA), as in step 4 of module M00008.

## Further reactions
Acetyl-CoA <=> Malonyl-CoA. ATP + Acetyl-CoA + HCO3- <=> ADP + Orthophosphate + Malonyl-CoA (R00742, EC 6.4.1.2). Catalysed by acetyl-CoA carboxylase, biotin carboxylase subunit: accC (H2Z33_10595); acetyl-CoA carboxylase carboxyl transferase subunit beta: accD (H2Z33_15600); acetyl-CoA carboxylase biotin carboxyl carrier protein: accB (H2Z33_10600).
3-Hydroxypropionyl-CoA <=> Propenoyl-CoA. 3-Hydroxypropionyl-CoA <=> Propenoyl-CoA + H2O (R03045, EC 4.2.1.17). Catalysed by enoyl-CoA hydratase: H2Z33_20265; 3-hydroxyacyl-CoA dehydrogenase / enoyl-CoA hydratase / 3-hydroxybutyryl-CoA epimerase: fadJ; 3-hydroxyacyl-CoA dehydrogenase / enoyl-CoA hydratase / 3-hydroxybutyryl-CoA epimerase / enoyl-CoA isomerase: fadB.
Crotonoyl-CoA <=> (S)-3-Hydroxybutanoyl-CoA. (S)-3-Hydroxybutanoyl-CoA <=> Crotonoyl-CoA + H2O (R03026, EC 4.2.1.17). Catalysed by enoyl-CoA hydratase: H2Z33_20265; 3-hydroxyacyl-CoA dehydrogenase / enoyl-CoA hydratase / 3-hydroxybutyryl-CoA epimerase: fadJ; 3-hydroxyacyl-CoA dehydrogenase / enoyl-CoA hydratase / 3-hydroxybutyryl-CoA epimerase / enoyl-CoA isomerase: fadB.
(S)-3-Hydroxybutanoyl-CoA <=> Acetoacetyl-CoA. (S)-3-Hydroxybutanoyl-CoA + NAD+ <=> Acetoacetyl-CoA + NADH + H+ (R01975, EC 1.1.1.35). Catalysed by 3-hydroxyacyl-CoA dehydrogenase / enoyl-CoA hydratase / 3-hydroxybutyryl-CoA epimerase: fadJ; 3-hydroxyacyl-CoA dehydrogenase / enoyl-CoA hydratase / 3-hydroxybutyryl-CoA epimerase / enoyl-CoA isomerase: fadB.
Acetoacetyl-CoA <=> Acetyl-CoA. 2 Acetyl-CoA <=> CoA + Acetoacetyl-CoA (R00238, EC 2.3.1.16). Catalysed by acetyl-CoA acyltransferase: fadA, fadI.
2-Hydroxymuconate <=> gamma-Oxalocrotonate (R03966, EC 5.3.2.6). Catalysed by 4-oxalocrotonate tautomerase: pptA (H2Z33_19305).
Acetaldehyde <=> Acetyl-CoA. Acetaldehyde + CoA + NAD+ <=> Acetyl-CoA + NADH + H+ (R00228, EC 1.2.1.10). Catalysed by acetaldehyde dehydrogenase / alcohol dehydrogenase: adhE (H2Z33_18530).
2-Hydroxy-5-methyl-cis,cis-muconate <=> 2-Oxo-5-methyl-cis-muconate (R05389, EC 5.3.2.6). Catalysed by 4-oxalocrotonate tautomerase: pptA.
Isocitrate <=> Oxalosuccinate. Isocitrate + NADP+ <=> Oxalosuccinate + NADPH + H+ (R01899, EC 1.1.1.42). Catalysed by isocitrate dehydrogenase: icd.
Oxalosuccinate <=> 2-Oxoglutarate. Oxalosuccinate <=> 2-Oxoglutarate + CO2 (R00268, EC 1.1.1.42). Catalysed by isocitrate dehydrogenase: icd.
2-Oxoglutarate <=> L-Glutamate. L-Glutamate + NADP+ + H2O <=> 2-Oxoglutarate + Ammonia + NADPH + H+ (R00248, EC 1.4.1.13, 1.4.1.4). Catalysed by glutamate dehydrogenase (NADP+): gdhA (H2Z33_21855); glutamate synthase (NADPH) large chain: gltB (H2Z33_10795); glutamate synthase (NADPH) small chain: gltD (H2Z33_10790).
Glycine <=> L-Serine. 5,10-Methylenetetrahydrofolate + Glycine + H2O <=> Tetrahydrofolate + L-Serine (R00945, EC 2.1.2.1). Catalysed by glycine hydroxymethyltransferase: H2Z33_14795.
Hydroxypyruvate <=> D-Glycerate. D-Glycerate + NAD+ <=> Hydroxypyruvate + NADH + H+ (R01388, EC 1.1.1.81). Catalysed by glyoxylate/hydroxypyruvate/2-ketogluconate reductase: ghrB (H2Z33_06650); glyoxylate/hydroxypyruvate reductase: ghrA (H2Z33_22550).
2-Phospho-D-glycerate <=> Phosphoenolpyruvate. 2-Phospho-D-glycerate <=> Phosphoenolpyruvate + H2O (R00658, EC 4.2.1.11). Catalysed by enolase 1/2/3: eno (H2Z33_13450).
Acetate <=> Acetyl-CoA. ATP + Acetate + CoA <=> AMP + Diphosphate + Acetyl-CoA (R00235, EC 6.2.1.1). Catalysed by acetyl-CoA synthetase: acs (H2Z33_06100).
CO2 <=> Formate. CO2 + Hydrogen <=> Formate (R12754, EC 1.17.98.5). Catalysed by formate dehydrogenase (hydrogenase) / hydrogen-dependent carbon dioxide reductase: fdhF (H2Z33_21460), fdhF (H2Z33_23280).
10-Formyltetrahydrofolate <=> 5,10-Methenyltetrahydrofolate. 5,10-Methenyltetrahydrofolate + H2O <=> 10-Formyltetrahydrofolate + H+ (R01655, EC 3.5.4.9). Catalysed by methylenetetrahydrofolate dehydrogenase (NADP+) / methenyltetrahydrofolate cyclohydrolase: folD (H2Z33_02215).
5,10-Methenyltetrahydrofolate <=> 5,10-Methylenetetrahydrofolate. 5,10-Methylenetetrahydrofolate + NADP+ <=> 5,10-Methenyltetrahydrofolate + NADPH (R01220, EC 1.5.1.5). Catalysed by methylenetetrahydrofolate dehydrogenase (NADP+) / methenyltetrahydrofolate cyclohydrolase: folD.
5,10-Methylenetetrahydrofolate <=> 5-Methyltetrahydrofolate. 5-Methyltetrahydrofolate + NAD+ <=> 5,10-Methylenetetrahydrofolate + NADH + H+ (R07168, EC 1.5.1.54). Catalysed by methylenetetrahydrofolate reductase (NADH): metF (H2Z33_08485).
Cadaverine <=> 5-Aminopentanal. Cadaverine + 2-Oxoglutarate <=> 5-Aminopentanal + L-Glutamate (R12214, EC 2.6.1.82). Catalysed by putrescine aminotransferase: ygjG (H2Z33_11460).
5-Aminopentanal <=> 5-Aminopentanoate. 5-Aminopentanal + NAD+ + H2O <=> 5-Aminopentanoate + NADH + H+ (R12215, EC 1.2.1.19). Catalysed by aminobutyraldehyde dehydrogenase: patD (H2Z33_19150).
(2R)-3-Sulfolactate <=> 3-Sulfopyruvate. (2R)-3-Sulfolactate + NAD+ <=> 3-Sulfopyruvate + NADH + H+ (R07136, EC 1.1.1.37). Catalysed by malate dehydrogenase: mdh.
D-Galactonate <=> 2-Dehydro-3-deoxy-D-galactonate. D-Galactonate <=> 2-Dehydro-3-deoxy-D-galactonate + H2O (R03033, EC 4.2.1.6). Catalysed by galactonate dehydratase: dgoD (H2Z33_07750).
L-Aspartate <=> 4-Phospho-L-aspartate. ATP + L-Aspartate <=> ADP + 4-Phospho-L-aspartate (R00480, EC 2.7.2.4). Catalysed by aspartate kinase: lysC (H2Z33_06335); bifunctional aspartokinase / homoserine dehydrogenase 1: thrA (H2Z33_04680).
4-Phospho-L-aspartate <=> L-Aspartate 4-semialdehyde. L-Aspartate 4-semialdehyde + Orthophosphate + NADP+ <=> 4-Phospho-L-aspartate + NADPH + H+ (R02291, EC 1.2.1.11). Catalysed by aspartate-semialdehyde dehydrogenase: asd (H2Z33_09875).
3,4-Dihydroxyphenylacetate <=> 2-Hydroxy-5-carboxymethylmuconate semialdehyde. 3,4-Dihydroxyphenylacetate + Oxygen <=> 2-Hydroxy-5-carboxymethylmuconate semialdehyde (R03303, EC 1.13.11.15). Catalysed by 3,4-dihydroxyphenylacetate 2,3-dioxygenase: hpaD (H2Z33_04965).
2-Hydroxy-5-carboxymethylmuconate semialdehyde <=> 5-Carboxymethyl-2-hydroxymuconate. 2-Hydroxy-5-carboxymethylmuconate semialdehyde + NAD+ + H2O <=> 5-Carboxymethyl-2-hydroxymuconate + NADH + H+ (R04418, EC 1.2.1.60). Catalysed by 5-carboxymethyl-2-hydroxymuconic-semialdehyde dehydrogenase: hpaE (H2Z33_04960).
L-Ascorbate 6-phosphate <=> 3-Dehydro-L-gulonate 6-phosphate. L-Ascorbate 6-phosphate + H2O <=> 3-Dehydro-L-gulonate 6-phosphate (R07677, EC 3.1.1.-). Catalysed by L-ascorbate 6-phosphate lactonase: ulaG (H2Z33_05770).
3-Dehydro-L-gulonate 6-phosphate <=> L-Xylulose 5-phosphate. 3-Dehydro-L-gulonate 6-phosphate + H+ <=> L-Xylulose 5-phosphate + CO2 (R07125, EC 4.1.1.85). Catalysed by 3-dehydro-L-gulonate-6-phosphate decarboxylase: ulaD (H2Z33_05750), ulaD (H2Z33_08745).
D-Fructose 6-phosphate <=> D-Fructose 1,6-bisphosphate. ATP + D-Fructose 6-phosphate <=> ADP + D-Fructose 1,6-bisphosphate (R00756, EC 2.7.1.11). Catalysed by 6-phosphofructokinase 1: pfkA (H2Z33_08370); 6-phosphofructokinase 2: pfkB (H2Z33_21675).
